One subsystem of Mada106 (Talon-Jost/SynCom), a genome-scale metabolic model of an organism or community that the file does not name: 5 reactions and 1 gene.

1. alpha,alpha-Trehalose glucohydrolase, EC 3.2.1.28
   H2O + TRHL → 2 D-Glucose  (cytosol)
   Genes: gnl_DSMZ_unitig_0_quiver_consensus_1699528_1701270

2. D-glucose 1-epimerase, EC 5.1.3.3
   D-Glucose ⇌ beta-D-Glucose  (cytosol)

3. aldose-1-epimerase, EC 5.1.3.3
   beta D-Galactose ⇌ Galactose  (cytosol)

4. R06103, EC 3.2.1.28
   H2O + TRHL → 2 ALPHA-D-GLUCOSE  (cytosol)
   Genes: gnl_DSMZ_unitig_0_quiver_consensus_1699528_1701270

5. Trehalase, EC 3.2.1.28
   H2O + TRHL → 2 beta-D-Glucose  (cytosol)
   Genes: gnl_DSMZ_unitig_0_quiver_consensus_1699528_1701270

Subsystem: trehalose degradation VI (periplasmic)